One subsystem of TBhypo3463 (joshamilton/Hamilton_acI_2017), a genome-scale metabolic model of an organism or community that the file does not name: 5 reactions and 3 genes.
The model file names no subsystems; reactions are grouped by the subsystem or pathway that their identifiers have in BiGG, VMH, KEGG or MetaCyc, so a group may be only a fragment of its pathway.

1. 5-methyltetrahydrofolate:NADP+ oxidoreductase, EC 1.5.1.20
   5-Methyltetrahydrofolate <=> 5-10-Methylenetetrahydrofolate  (cytosol)
   Genes: TBhypo3463_CDS_1799

2. 5-methyltetrahydrofolate:NAD+ oxidoreductase, EC 1.5.1.20
   5-Methyltetrahydrofolate <=> 5-10-Methylenetetrahydrofolate  (cytosol)
   Genes: TBhypo3463_CDS_1799

3. 5,10-methylenetetrahydrofolate:NADP+ oxidoreductase, EC 1.5.1.5
   5-10-Methylenetetrahydrofolate <=> 5-10-Methenyltetrahydrofolate  (cytosol)
   Genes: TBhypo3463_CDS_1710 and TBhypo3463_CDS_1710

4. 5,10-Methenyltetrahydrofolate 5-hydrolase(decyclizing), EC 3.5.4.9
   5-10-Methenyltetrahydrofolate <=> 10-Formyltetrahydrofolate  (cytosol)
   Genes: TBhypo3463_CDS_1710 and TBhypo3463_CDS_1710

5. 5-Formyltetrahydrofolate cyclo-ligase (ADP-forming), EC 6.3.3.2
   5-Formyltetrahydrofolate => 5-10-Methenyltetrahydrofolate  (cytosol)
   Genes: TBhypo3463_CDS_1955

Genes: TBhypo3463_CDS_1799, TBhypo3463_CDS_1710, TBhypo3463_CDS_1955

Subsystem: One carbon pool by folate